# Mismatch repair - Wolbachia endosymbiont of Drosophila melanogaster
KEGG pathway wol03430
Organism: Wolbachia endosymbiont of Drosophila melanogaster (Prokaryotes > Bacteria > Alphaproteobacteria > Wolbachia)
The steps and any description are KEGG's general ones. This genome's genes are matched to them by orthology.
Class: Genetic Information Processing > Replication and repair

Genes:
* mutS (WD_0190): DNA mismatch repair protein MutS [K03555]
* mutL (WD_1306): DNA mismatch repair protein MutL-1 [K03572]
* uvrD (WD_0963): helicase II - UvrD/PcrA [K03657; EC 5.6.2.4]
* recJ (WD_0312): single-stranded-DNA-specific exonuclease RecJ [K07462; EC 3.1.-.-]
* ssb (WD_0774): single-strand binding protein [K03111]
* dnaE (WD_0780): DNA polymerase III, alpha subunit [K02337; EC 2.7.7.7]
* dnaN (WD_1067): DNA polymerase III, beta subunit [K02338; EC 2.7.7.7]
* dnaX (WD_1060): DNA polymerase III, gamma and tau subunits [K02343; EC 2.7.7.7]
* WD_0364: conserved hypothetical protein [K02340; EC 2.7.7.7]
* WD_0819: DNA polymerase III, subunit, putative [K02341; EC 2.7.7.7]
* dnaQ (WD_0108): DNA polymerase III, epsilon subunit [K02342; EC 2.7.7.7]
* ligA (WD_0776): DNA ligase, NAD-dependent [K01972; EC 6.5.1.2]
